Cardiolipin Biosynthesis CL(8:0/18:0/i-21:0/24:0) (SMP0239557)

Organism: Homo sapiens
Category: Metabolite Pathway / Metabolic

Reactions among these elements:
1. Dihydroxyacetone phosphate + NADH => Glycerol 3-phosphate + NAD; catalysed by Glycerol-3-phosphate dehydrogenase [NAD(+)], cytoplasmic (GPD1)
2. Octanoyl-CoA + Glycerol 3-phosphate => Coenzyme A + LysoPA(8:0/0:0); catalysed by Glycerol-3-phosphate acyltransferase (GPAM)
3. LysoPA(8:0/0:0) + Stearoyl-CoA => Coenzyme A + PA(8:0/18:0); catalysed by 1-Acyl-sn-glycerol-3-phosphate acyltransferase epsilon

Proteins:
Glycerol-3-phosphate dehydrogenase [NAD(+)], cytoplasmic (GPD1, P21695); 1-Acyl-sn-glycerol-3-phosphate acyltransferase epsilon (AGPAT5, Q9NUQ2); Phosphatidate cytidylyltransferase 2 (CDS2, O95674); CDP-diacylglycerol--glycerol-3-phosphate 3-phosphatidyltransferase, mitochondrial (PGS1, Q32NB8); Phosphatidylglycerophosphatase and protein-tyrosine phosphatase 1 (PTPMT1, Q8WUK0); Cardiolipin synthase (CRLS1, Q9UJA2); Glycerol-3-phosphate acyltransferase

Genes in the diagram:
GPAM

Metabolites:
Coenzyme A; Cytidine monophosphate; Cytidine triphosphate; Dihydroxyacetone phosphate; Glycerol 3-phosphate; Hydrogen Ion; LysoPA(8:0/0:0); NAD; NADH; Octanoyl-CoA; PA(8:0/18:0); PG(16:0/16:0); Phosphate; Pyrophosphate; Stearoyl-CoA; Water

Description:
Cardiolipin (CL) is an important component of the inner mitochondrial membrane where it constitutes about 20% of the total lipid composition. It is essential for the optimal function of numerous enzymes that are involved in mitochondrial energy metabolism (Wikipedia). Cardiolipin biosynthesis occurs mainly in the mitochondria, but there also exists an alternative synthesis route for CDP-diacylglycerol that takes place in the endoplasmic reticulum. This second route may supplement this pathway. All membrane-localized enzymes are coloured dark green in the image. First, dihydroxyacetone phosphate (or glycerone phosphate) from glycolysis is used by the cytosolic enzyme glycerol-3-phosphate dehydrogenase [NAD(+)] to synthesize sn-glycerol 3-phosphate. Second, the mitochondrial outer membrane enzyme glycerol-3-phosphate acyltransferase esterifies an acyl-group to the sn-1 position of sn-glycerol 3-phosphate to form 1-acyl-sn-glycerol 3-phosphate (lysophosphatidic acid or LPA). Third, the enzyme 1-acyl-sn-glycerol-3-phosphate acyltransferase converts LPA into phosphatidic acid (PA or 1,2-diacyl-sn-glycerol 3-phosphate) by esterifying an acyl-group to the sn-2 position of the glycerol backbone. PA is then transferred to the inner mitochondrial membrane to continue cardiolipin synthesis. Fourth, magnesium-dependent phosphatidate cytidylyltransferase catalyzes the conversion of PA into CDP-diacylglycerol. Fifth, CDP-diacylglycerol--glycerol-3-phosphate 3-phosphatidyltransferase synthesizes phosphatidylglycerophosphate (PGP). Sixth, phosphatidylglycerophosphatase and protein-tyrosine phosphatase dephosphorylates PGP to form phosphatidylglycerol (PG). Last, cardiolipin synthase catalyzes the synthesis of cardiolipin by transferring a phosphatidyl group from a second CDP-diacylglycerol to PG. It requires a divalent metal cation cofactor.

References:
PMID 16678169, PMID 21173190, PMID 22409430, PMID 18238778, PMID 16460752, PMID 24549054, PMID 7772607, PMID 14702039, PMID 17974005